Path2Models BMID000000141093: Penicillin and cephalosporin biosynthesis
Organism: Amycolatopsis mediterranei (strain U-32)
2 reactions and 5 genes.
The model assigns no subsystems; reactions are grouped by the KEGG pathway of their KEGG reaction, so a group may be only a fragment of its pathway. Arrows are two-way because the pipeline did not curate directions.

reaction | equation | compartment | EC | gene rule | PMID
Penicillin hydrolase | H2O + penicillin <-> penicilloic acid | intracellular | 3.5.2.6 | AMED_5122 or AMED_5124 or AMED_6962 | -
Penicillin amidohydrolase | H2O + penicillin <-> 6-aminopenicillanic acid zwitterion + fatty acid anion | intracellular | 3.5.1.11 | MetaCyc_GCZN_62_MONOMER or MetaCyc_GCZN_6659_MONOMER | -

Genes: AMED_5122, AMED_5124, AMED_6962, MetaCyc_GCZN_62_MONOMER, MetaCyc_GCZN_6659_MONOMER